Pyrimidine synthesis in Streptococcus mutans AC4446
Subsystem of AGORA2 Streptococcus mutans AC4446, a genome-scale metabolic model of Streptococcus mutans AC4446, version 2.01. It holds 23 reactions and 30 genes.

1. Carbamoyl-Phosphate Synthase (Glutamine-Hydrolysing) (CBPS), EC 6.3.5.5
   2 ATP + L-glutamine + H2O + Bicarbonate → 2 ADP + Carbamoyl phosphate + L-glutamate + 2 H+ + phosphate  (cytosol)
   Genes: D819_RS05995 and (I6L88_RS04960 or D819_RS06000)
   Rhea 18636; KEGG R00575; MetaNetX MNXR96485

2. aspartate carbamoyltransferase (ASPCT), EC 2.1.3.2
   L-aspartate + Carbamoyl phosphate → N-Carbamoyl-L-aspartate + H+ + phosphate  (cytosol)
   Genes: WP_002277671.1 or D819_RS06005
   Rhea 20016; KEGG R01397; MetaNetX MNXR96080

3. Dihydroorotase (DHORTS), EC 3.5.2.3
   (S)-dihydroorotate + H2O ⇌ N-Carbamoyl-L-aspartate + H+  (cytosol)
   Genes: D819_RS04360 or WP_002265059.1
   Rhea 24299; KEGG R01993; MetaNetX MNXR97428

4. CTP Synthase (Glutamine) (CTPS2), EC 6.3.4.2
   ATP + L-glutamine + H2O + UTP → ADP + CTP + L-glutamate + 2 H+ + phosphate  (cytosol)
   Genes: (D819_RS08360 or D819_RS09205) or (D819_RS08280 or WP_002264885.1)
   Rhea 26429; KEGG R00573; MetaNetX MNXR96945

5. dihydoorotic acid dehydrogenase (quinone8) (DHORD2), EC 1.3.5.2
   (S)-dihydroorotate + Ubiquinone-8 → Orotate + Ubiquinol-8  (cytosol)
   Genes: (D819_RS04305 or D819_RS07115) and (D819_RS04300 or WP_002277713.1)
   MetaNetX MNXR68704

6. Orotidine-5-phosphate pyrophosphate phosphoribosyltransferase (OROTPT), EC 2.4.2.10
   Orotate + 5-Phospho-alpha-D-ribose 1-diphosphate → Orotidine 5-phosphate + Diphosphate  (cytosol)
   Genes: (D819_RS04315 or WP_002265562.1) or (purF or D819_RS09510)
   MetaNetX MNXR69599

7. Orotidine-5-Phosphate Decarboxylase (OMPDC), EC 4.1.1.23
   H+ + Orotidine 5-phosphate → CO2 + UMP  (cytosol)
   Genes: WP_002277715.1 or D819_RS04310
   Rhea 11599; KEGG R00965; MetaNetX MNXR102190

8. dihydroorotic acid (menaquinone-8) (DHORD5), EC 1.3.5.2
   (S)-dihydroorotate + Menaquinone 8 → Menaquinol 8 + Orotate  (cytosol)
   Genes: (D819_RS04305 or D819_RS07115) and (WP_002277713.1 or D819_RS04300)
   MetaNetX MNXR26702

9. Uridine Kinase (ATP:Uridine) (URIK1), EC 2.7.1.213, 2.7.1.48
   ATP + Uridine → ADP + H+ + UMP  (cytosol)
   Genes: D819_RS03785 or WP_002262709.1
   KEGG R00964; MetaNetX MNXR105162

10. cytidine kinase (dCTP:Cytidine) (URIK10), EC 2.7.1.48
   Cytidine + dCTP → CMP + dCDP + H+  (cytosol)
   Genes: D819_RS03785
   MetaNetX MNXR73903

11. cytidine kinase (dUTP:Cytidine) (URIK11), EC 2.7.1.48
   Cytidine + dUTP → CMP + dUDP + H+  (cytosol)
   Genes: D819_RS03785
   MetaNetX MNXR73904

12. cytidine kinase (dATP:Cytidine) (URIK12), EC 2.7.1.48
   Cytidine + dATP → CMP + dADP + H+  (cytosol)
   Genes: D819_RS03785
   MetaNetX MNXR59265

13. cytidine kinase (dGTP:Cytidine) (URIK13), EC 2.7.1.48
   Cytidine + dGTP → CMP + dGDP + H+  (cytosol)
   Genes: D819_RS03785
   MetaNetX MNXR73843

14. cytidine kinase (dTTP:Cytidine) (URIK14), EC 2.7.1.48
   Cytidine + dTTP → CMP + dTDP + H+  (cytosol)
   Genes: D819_RS03785
   MetaNetX MNXR73844

15. uridine kinase (GTP:Uridine) (URIK2), EC 2.7.1.48
   GTP + Uridine → GDP + H+ + UMP  (cytosol)
   Genes: D819_RS03785 or WP_002262709.1
   KEGG R00968; MetaNetX MNXR105163

16. uridine kinase (ITP:Uridine) (URIK3), EC 2.7.1.48
   ITP(3-) + Uridine → H+ + IDP(3-) + UMP  (cytosol)
   Genes: D819_RS03785 or WP_002262709.1
   KEGG R00970; MetaNetX MNXR105164

17. uridine kinase (UTP:Uridine) (URIK4), EC 2.7.1.48
   Uridine + UTP → H+ + UDP + UMP  (cytosol)
   Genes: D819_RS03785
   MetaNetX MNXR73712

18. uridine kinase (dCTP:Uridine) (URIK5), EC 2.7.1.48
   dCTP + Uridine → dCDP + H+ + UMP  (cytosol)
   Genes: D819_RS03785
   MetaNetX MNXR73895

19. uridine kinase (dUTP:Uridine) (URIK6), EC 2.7.1.48
   dUTP + Uridine → dUDP + H+ + UMP  (cytosol)
   Genes: D819_RS03785
   MetaNetX MNXR73896

20. uridine kinase (dATP:Uridine) (URIK7), EC 2.7.1.48
   dATP + Uridine → dADP + H+ + UMP  (cytosol)
   Genes: D819_RS03785
   MetaNetX MNXR59266

21. uridine kinase (dGTP:Uridine) (URIK8), EC 2.7.1.48
   dGTP + Uridine → dGDP + H+ + UMP  (cytosol)
   Genes: D819_RS03785
   MetaNetX MNXR73814

22. uridine kinase (dTTP:Uridine) (URIK9), EC 2.7.1.48
   dTTP + Uridine → dTDP + H+ + UMP  (cytosol)
   Genes: D819_RS03785
   MetaNetX MNXR73845

23. yUMP synthetase (YUMPS), EC 4.2.1.70
   alpha-D-Ribose 5-phosphate + uracil ⇌ H2O + Pseudouridine 5-phosphate  (cytosol)
   Genes: (D819_RS04695 and D819_RS09290) or unknown genes and (D819_RS05710 or D819_RS06025) and D819_RS06960 and (D819_RS00485 or I6L88_RS01220) and unknown gene)
   MetaNetX MNXR70083